Alanine and aspartate metabolism in Bacillus atrophaeus ATCC 49822 1
Subsystem of AGORA2 Bacillus atrophaeus ATCC 49822 1, a genome-scale metabolic model of Bacillus atrophaeus ATCC 49822 1, version 2.01. It holds 12 reactions and 25 genes.

1. Alanine glyoxylate aminotransferase (irreversible), EC 2.6.1.44
   L-alanine + glyoxylate → Glycine + Pyruvate  (cytosol)
   Genes: g.3133.peg.189 and g.3133.peg.189
   MetaNetX MNXR574

2. L-alanine dehydrogenase, EC 1.4.1.1
   L-alanine + Water + Nicotinamide adenine dinucleotide → proton + Nicotinamide adenine dinucleotide - reduced + Ammonium + Pyruvate  (cytosol)
   Genes: 743710.3.257.peg

3. Alanine Racemase, EC 5.1.1.1
   L-alanine ⇌ D-alanine  (cytosol)
   Genes: 743710.3.2163.peg or 743710.3.3090.peg
   Rhea 20252; KEGG R00401; MetaNetX MNXR95693

4. D-alanine--D-alanine ligase (EC 6.3.2.4)
   2 D-alanine + ATP → ADP + D-Alanyl-D-alanine + proton + hydrogenphosphate  (cytosol)
   MetaNetX MNXR614

5. D-Amino acid dehydrogenase, EC 1.4.99.1
   D-alanine + Flavin adenine dinucleotide oxidized + Water → Flavin adenine dinucleotide reduced + Ammonium + Pyruvate  (cytosol)
   Genes: g.3133.peg.753 or g.3133.peg.3774
   MetaNetX MNXR82105

6. N-Acetyl-L-Aspartate Amidohydrolase, EC 3.5.1.15
   N-acetyl-L-aspartate(2-) + Water → Acetate + L-aspartate  (cytosol)
   Genes: g.3133.peg.1239 or g.3133.peg.414
   MetaNetX MNXR101806

7. Argininosuccinate Synthase, EC 6.3.4.5
   L-aspartate + ATP + L-citrulline → AMP + N(omega)-(L-Arginino)succinate + proton + Diphosphate  (cytosol)
   Genes: 743710.3.3840_23.peg
   Rhea 10935; KEGG R01954; MetaNetX MNXR95949

8. Argininosuccinate Lyase, EC 4.3.2.1
   N(omega)-(L-Arginino)succinate ⇌ L-arginine + Fumarate  (cytosol)
   Genes: 743710.3.3182_25.peg or 743710.3.3841_26.peg
   Rhea 24023; KEGG R01086; MetaNetX MNXR95948

9. Asparagine Synthase (Glutamine-Hydrolysing), EC 6.3.5.4
   L-aspartate + ATP + L-glutamine + Water → AMP + L-asparagine + L-glutamate + proton + Diphosphate  (cytosol)
   Genes: 743710.3.3505_14.peg or 743710.3.3711_12.peg
   Rhea 12231; KEGG R00578; MetaNetX MNXR96059

10. L-Asparagine Amidohydrolase / Cyanoamino Acid Metabolism / Nitrogen Metabolism Ec:3.5.1.1 Ec:3.5.1.38
   L-asparagine + Water → L-aspartate + Ammonium  (cytosol)
   Genes: 743710.3.1811_15.peg
   MetaNetX MNXR81754

11. L-aspartase, EC 4.3.1.1
   L-aspartate → Fumarate + Ammonium  (cytosol)
   Genes: 743710.3.peg.1464 or 743710.3.peg.2745 or 743710.3.peg.3345
   Rhea 16604; KEGG R00490; MetaNetX MNXR96099

12. Aspartate Transaminase, EC 2.6.1.1
   2-Oxoglutarate + L-aspartate ⇌ L-glutamate + Oxaloacetate  (cytosol)
   Genes: 743710.3.1050.peg or 743710.3.1355.peg or 743710.3.2003.peg or 743710.3.3016.peg or 743710.3.3036.peg or 743710.3.3315.peg or 743710.3.3517.peg or 743710.3.3518.peg
   Rhea 21827; KEGG R00355; MetaNetX MNXR96079